AGORA2 Staphylococcus epidermidis NIHLM031: Beta-alanine metabolism
Organism: Staphylococcus epidermidis NIHLM031
8 reactions and 15 genes.

- 4-Aminobutanal + H2O + NAD+ => 4-Aminobutanoate + 2 H+ + NADH in the cytosol. Aminobutyraldehyde Dehydrogenase (EC 1.2.1.-, 1.2.1.19, 1.2.1.3), encoded by (WP_002458718.1 or HMPREF9980_RS01935 or WP_002501526.1 or WP_002501529.1 or HMPREF9980_RS01360 or WP_002458566.1) or (WP_002457472.1 or HMPREF9980_RS08395).
- 4-Aminobutanal + H2O + NADP+ <=> 4-Aminobutanoate + 2 H+ + NADPH in the cytosol. 4-Aminobutyraldehyde:nad[c]+ oxidoreductase (EC 1.2.1.3), encoded by HMPREF9980_RS01935 or WP_002458718.1 or WP_002501526.1 or WP_002501529.1 or WP_002458566.1 or HMPREF9980_RS01360.
- L-aspartate + H+ => beta-alanine + CO2 in the cytosol. Aspartate 1-Decarboxylase (EC 4.1.1.11, 4.1.1.15), encoded by 979214.3.1579.peg.
- beta-alanine + Pyruvate <=> L-alanine + 3-oxopropanoate in the cytosol. B-alanine-pyruvate aminotransferase (EC 2.6.1.18), encoded by WP_002500674.1.
- beta-Alanopine + H2O + NAD+ <=> beta-alanine + H+ + NADH + Pyruvate in the cytosol. N-(D-1-carboxyethyl)-beta-alanine:NAD+ oxidoreductase(beta-alanine-forming), encoded by HMPREF9980_RS08175.
- H2O + N-Acetyl-beta-alanine <=> Acetate + beta-alanine in the cytosol. N-Acetyl-beta-alanine amidohydrolase, encoded by HMPREF9980_RS06235 or WP_002501134.1.
- beta-Alanyl-CoA <=> H+ + Ammonium + acryloyl-CoA(4-) in the cytosol. beta-Alanyl-CoA cmmonia-lyase, encoded by HMPREF9980_RS07065 or WP_002501074.1.
- beta-Aminopropion aldehyde + H2O + NAD+ => beta-alanine + 2 H+ + NADH in the cytosol. Beta-Aminopropion Aldehyde:NAD+ Oxidoreductase, encoded by WP_002458566.1 or HMPREF9980_RS01360 or WP_002501529.1 or WP_002501526.1 or HMPREF9980_RS01935 or WP_002458718.1.

Genes: WP_002458718.1, HMPREF9980_RS01935, WP_002501526.1, WP_002501529.1, HMPREF9980_RS01360, WP_002458566.1, WP_002457472.1, HMPREF9980_RS08395, WP_002500674.1, 979214.3.1579.peg, HMPREF9980_RS07065, WP_002501074.1, HMPREF9980_RS08175, HMPREF9980_RS06235, WP_002501134.1